Phenylobacterium-zucineum (paromita98/RECONSTRUCTION-OF-GENOME-SCALE-METABOLIC-MODEL): menaquinol-8 biosynthesis
Organism: Phenylobacterium zucineum
3 reactions and 1 gene.

reaction | equation | compartment | EC | gene rule | PMID
rxn04674_c0: rxn04674 | S-Adenosyl-L-methionine + Demethylphylloquinone -> H+ + S-Adenosyl-homocysteine + Vitamin K1 | cytosol | 2.1.1.163 | NC_011144_1_3879271_3878531 | -
rxn08130_c0: S-adenosylmethione:2-demthylmenaquinole methyltransferase (menaquinone 8) | S-Adenosyl-L-methionine + 2-Demethylmenaquinol 8 -> H+ + S-Adenosyl-homocysteine + Menaquinol 8 | cytosol | 2.1.1.163 | NC_011144_1_3879271_3878531 | -
rxn25456_c0: RXN-9220 | S-Adenosyl-L-methionine + 2-[(2E,6E,10E,14E,18E)-3,7,11,15,19,23-hexamethyltetracosa-2,6,10,14,18,22-hexaen-1-yl]naphthalene-1,4-diol -> H+ + S-Adenosyl-homocysteine + Menaquinol6 | cytosol | 2.1.1.163 | NC_011144_1_3879271_3878531 | -